Sulfur metabolism in [Ruminococcus] sp. CAG:60 / Blautia sp. 2789STDY5608836 (metagenomic species pangenome msp_0244)
Subsystem of Gut microbiome atlas model msp_0244, a genome-scale metabolic model of [Ruminococcus] sp. CAG:60 / Blautia sp. 2789STDY5608836 (metagenomic species pangenome msp_0244). It holds 4 reactions.
The model file names no subsystems; reactions are grouped by the subsystem or pathway that their identifiers have in BiGG, VMH, KEGG or MetaCyc, so a group may be only a fragment of its pathway.

reaction | equation | compartment | EC | gene rule | PMID
3'-Phospho-5'-adenylyl sulfate 3'(2')-phosphohydrolase | H2O + 3-phosphoadenylylsulfate → Phosphate + H+ + APS | cytosol | 3.1.3.7 | - | -
Sulfur:oxygen oxidoreductase | H2O + O2 + S → H+ + Sulfite | cytosol | 1.13.11.18 | - | -
hydrogen-sulfide:NADP+ oxidoreductase | 3 NADPH + 4 H+ + Sulfite → 3 H2O + 3 NADP + H2S | cytosol | 1.8.1.2, 1.8.2.2 | - | -
thiosulfate:cyanide sulfurtranserase | Sulfite + Thiocyanate → HCN + H2S2O3 | cytosol | 2.8.1.1 | - | -